One subsystem of SRR22360841_bin.2 (ParkinsonLab/Chicken_microbiome), a genome-scale metabolic model of an organism or community that the file does not name: 11 reactions and 2 genes.

- Phosphate + Adenosine ⇌ Adenine + Ribose 1-phosphate in the cytosol. Adenosine:phosphate alpha-D-ribosyltransferase (EC 2.4.2.1), encoded by k141_17710_427_1035.
- Phosphate + Deoxyadenosine ⇌ Adenine + deoxyribose-1-phosphate in the cytosol. Deoxyadenosine:orthophosphate ribosyltransferase (EC 2.4.2.1), encoded by k141_17710_427_1035.
- Phosphate + Deoxyguanosine ⇌ deoxyribose-1-phosphate + Guanine in the cytosol. Deoxyguanosine:orthophosphate ribosyltransferase (EC 2.4.2.2, 2.4.2.4), encoded by k141_11338_809_1999 or k141_17710_427_1035.
- Phosphate + Guanosine ⇌ Ribose 1-phosphate + Guanine in the cytosol. guanosine:phosphate alpha-D-ribosyltransferase (EC 2.4.2.1), encoded by k141_17710_427_1035.
- Phosphate + Inosine ⇌ Ribose 1-phosphate + HYXN in the cytosol. inosine:phosphate alpha-D-ribosyltransferase (EC 2.4.2.1), encoded by k141_17710_427_1035.
- Phosphate + Deoxyinosine ⇌ deoxyribose-1-phosphate + HYXN in the cytosol. Deoxyinosine:orthophosphate ribosyltransferase (EC 2.4.2.2, 2.4.2.4), encoded by k141_11338_809_1999 or k141_17710_427_1035.
- Phosphate + Deoxyuridine ⇌ Uracil + deoxyribose-1-phosphate in the cytosol. deoxyuridine:orthophosphate 2-deoxy-D-ribosyltransferase (EC 2.4.2.2, 2.4.2.4), encoded by k141_11338_809_1999 or k141_17710_427_1035.
- Phosphate + Nebularine ⇌ Ribose 1-phosphate + Purine in the cytosol. purine-nucleoside:phosphate ribosyltransferase (EC 2.4.2.1), encoded by k141_17710_427_1035.
- Phosphate + N-Ribosylnicotinamide → H+ + Ribose 1-phosphate + Nicotinamide in the cytosol. N-Ribosylnicotinamide:orthophosphate ribosyltransferase (EC 2.4.2.1), encoded by k141_17710_427_1035.
- Phosphate + Nicotinate D-ribonucleoside → H+ + Ribose 1-phosphate + Niacin in the cytosol. Nicotinate D-ribonucleoside:orthophosphate ribosyltransferase (EC 2.4.2.1), encoded by k141_17710_427_1035.
- Phosphate + Xanthosine → Ribose 1-phosphate + XAN in the cytosol. Xanthosine:orthophosphate ribosyltransferase (EC 2.4.2.1), encoded by k141_17710_427_1035.

Subsystem: fluoroacetate and fluorothreonine biosynthesis